# Metabolic pathways - Polaromonas sp. Pch-P (part 4 of 8)
KEGG pathway poo01100
Organism: Polaromonas sp. Pch-P (Prokaryotes > Bacteria > Betaproteobacteria > Polaromonas)
The steps and any description are KEGG's general ones. This genome's genes are matched to them by orthology.

[Citrate cycle (TCA cycle, Krebs cycle) (module M00009, partly present)]
(3) Isocitrate <=> 2-Oxoglutarate. Reaction R01899 (F7R28_13055), as in step 3 of module M00010. Then: Reaction R00268 (F7R28_13055), as in step 3 of module M00010. Alternatively: Reaction R00267 (F7R28_13055), as in step 3 of module M00010.
(4) 2-Oxoglutarate + Enzyme N6-(lipoyl)lysine => [Dihydrolipoyllysine-residue succinyltransferase] S-succinyldihydrolipoyllysine. Reaction R00621 then R03316 or R01700. No gene is listed for this step.
(5) [Dihydrolipoyllysine-residue succinyltransferase] S-succinyldihydrolipoyllysine => Succinyl-CoA + Enzyme N6-(dihydrolipoyl)lysine. Succinyl-CoA + Enzyme N6-(dihydrolipoyl)lysine <=> CoA + [Dihydrolipoyllysine-residue succinyltransferase] S-succinyldihydrolipoyllysine (R02570, EC 2.3.1.61). Catalysed by 2-oxoglutarate dehydrogenase E2 component (dihydrolipoamide succinyltransferase): odhB (F7R28_12455).
(6) Enzyme N6-(dihydrolipoyl)lysine <=> Enzyme N6-(lipoyl)lysine. Enzyme N6-(dihydrolipoyl)lysine + NAD+ <=> Enzyme N6-(lipoyl)lysine + NADH + H+ (R07618, EC 1.8.1.4). Catalysed by dihydrolipoyl dehydrogenase: lpdA.
(7) Succinyl-CoA <=> Succinate. ATP + Succinate + CoA <=> ADP + Orthophosphate + Succinyl-CoA (R00405, EC 6.2.1.5). Catalysed by succinyl-CoA synthetase alpha subunit: sucD (F7R28_01800); succinyl-CoA synthetase beta subunit: sucC (F7R28_01805).
(8) Succinate <=> Fumarate. Quinone + Succinate <=> Hydroquinone + Fumarate (R02164, EC 1.3.5.1). Catalysed by succinate dehydrogenase flavoprotein subunit: F7R28_18240; succinate dehydrogenase iron-sulfur subunit: F7R28_18245; succinate dehydrogenase cytochrome b subunit: sdhC (F7R28_18230); succinate dehydrogenase membrane anchor subunit: sdhD (F7R28_18235).
(9) Fumarate <=> (S)-Malate. (S)-Malate <=> Fumarate + H2O (R01082, EC 4.2.1.2). Catalysed by fumarate hydratase, class I: F7R28_10740; fumarate hydratase, class II: fumC (F7R28_10750).
(10) (S)-Malate <=> Oxaloacetate. Reaction R00342 (F7R28_18220), as in step 6 of module M00012.

[Dicarboxylate-hydroxybutyrate cycle (module M00374, partly present)]
(1) Acetyl-CoA <=> Pyruvate. Reaction R01196. No gene is listed for this step.
(2) Pyruvate <=> Phosphoenolpyruvate. ATP + Pyruvate + H2O <=> AMP + Phosphoenolpyruvate + Orthophosphate (R00199, EC 2.7.9.2). Catalysed by pyruvate, water dikinase: ppsA (F7R28_15655).
(3) Phosphoenolpyruvate <=> Oxaloacetate. Orthophosphate + Oxaloacetate <=> H2O + Phosphoenolpyruvate + CO2 (R00345, EC 4.1.1.31). Catalysed by phosphoenolpyruvate carboxylase: F7R28_18535.
(4) Oxaloacetate <=> (S)-Malate. Reaction R00342 (F7R28_18220), as in step 6 of module M00012.
(5) (S)-Malate <=> Fumarate. Reaction R01082 (F7R28_10740, fumC), as in step 9 of module M00009.
(6) Fumarate <=> Succinate. Reaction R02164 (F7R28_18240, F7R28_18245, sdhC, sdhD), as in step 8 of module M00009.
(7) Succinate <=> Succinyl-CoA. Reaction R00405 (sucD, sucC), as in step 7 of module M00009.
(8) Succinyl-CoA <=> Succinate semialdehyde. Reaction R09280. No gene is listed for this step.
(9) Succinate semialdehyde <=> 4-Hydroxybutanoic acid. Reaction R09281. No gene is listed for this step.
(10) 4-Hydroxybutanoic acid <=> 4-Hydroxybutyryl-CoA. Reaction R09279. No gene is listed for this step.
(11) 4-Hydroxybutyryl-CoA <=> Crotonoyl-CoA. 4-Hydroxybutyryl-CoA <=> Crotonoyl-CoA + H2O (R10782, EC 4.2.1.120). Catalysed by 4-hydroxybutyryl-CoA dehydratase / vinylacetyl-CoA-Delta-isomerase: F7R28_12325.
(12) Crotonoyl-CoA <=> (S)-3-Hydroxybutanoyl-CoA. Reaction R03026 (F7R28_06765, F7R28_05330, F7R28_12675), as in step 26 of module M00087.
(13) (S)-3-Hydroxybutanoyl-CoA <=> Acetoacetyl-CoA. Reaction R01975 (F7R28_12675, F7R28_06110, F7R28_13545), as in step 27 of module M00087.
(14) Acetoacetyl-CoA <=> Acetyl-CoA. Reaction R00238 (F7R28_00185, F7R28_11065, F7R28_12680, F7R28_13550, F7R28_06120), as in step 28 of module M00087.

[KDO2-lipid A biosynthesis, Raetz pathway, LpxL-LpxM type (module M00060, partly present)]
(1) UDP-N-acetyl-alpha-D-glucosamine <=> UDP-3-O-(3-hydroxytetradecanoyl)-N-acetylglucosamine. (3R)-3-Hydroxytetradecanoyl-[acyl-carrier protein] + UDP-N-acetyl-alpha-D-glucosamine <=> Acyl-carrier protein + UDP-3-O-(3-hydroxytetradecanoyl)-N-acetylglucosamine (R04567, EC 2.3.1.129). Catalysed by UDP-N-acetylglucosamine acyltransferase: lpxA (F7R28_12060).
(2) UDP-3-O-(3-hydroxytetradecanoyl)-N-acetylglucosamine <=> UDP-3-O-(3-hydroxytetradecanoyl)-D-glucosamine. UDP-3-O-(3-hydroxytetradecanoyl)-N-acetylglucosamine + H2O <=> UDP-3-O-(3-hydroxytetradecanoyl)-D-glucosamine + Acetate (R04587, EC 3.5.1.108). Catalysed by UDP-3-O-[3-hydroxymyristoyl] N-acetylglucosamine deacetylase: F7R28_06560.
(3) UDP-3-O-(3-hydroxytetradecanoyl)-D-glucosamine <=> UDP-2,3-bis(3-hydroxytetradecanoyl)glucosamine. UDP-3-O-(3-hydroxytetradecanoyl)-D-glucosamine + (3R)-3-Hydroxytetradecanoyl-[acyl-carrier protein] <=> UDP-2,3-bis(3-hydroxytetradecanoyl)glucosamine + Acyl-carrier protein (R04550, EC 2.3.1.191). Catalysed by UDP-3-O-[3-hydroxymyristoyl] glucosamine N-acyltransferase: lpxD (F7R28_12050).
(4) UDP-2,3-bis(3-hydroxytetradecanoyl)glucosamine <=> Lipid X. UDP-2,3-bis(3-hydroxytetradecanoyl)glucosamine + H2O <=> UMP + Lipid X (R04549, EC 3.6.1.54). Catalysed by UDP-2,3-diacylglucosamine hydrolase: F7R28_10490.
(5) UDP-2,3-bis(3-hydroxytetradecanoyl)glucosamine + Lipid X <=> Lipid A disaccharide. UDP-2,3-bis(3-hydroxytetradecanoyl)glucosamine + Lipid X <=> UDP + Lipid A disaccharide (R04606, EC 2.4.1.182). Catalysed by lipid-A-disaccharide synthase: lpxB (F7R28_12065).
(6) Lipid A disaccharide <=> 2,3,2'3'-Tetrakis(3-hydroxytetradecanoyl)-D-glucosaminyl-1,6-beta-D-glucosamine 1,4'-bisphosphate. ATP + Lipid A disaccharide <=> ADP + 2,3,2'3'-Tetrakis(3-hydroxytetradecanoyl)-D-glucosaminyl-1,6-beta-D-glucosamine 1,4'-bisphosphate (R04657, EC 2.7.1.130). Catalysed by tetraacyldisaccharide 4'-kinase: F7R28_13020.
(7) 2,3,2'3'-Tetrakis(3-hydroxytetradecanoyl)-D-glucosaminyl-1,6-beta-D-glucosamine 1,4'-bisphosphate <=> 3-Deoxy-D-manno-octulosonyl-lipid IV(A). 2,3,2'3'-Tetrakis(3-hydroxytetradecanoyl)-D-glucosaminyl-1,6-beta-D-glucosamine 1,4'-bisphosphate + CMP-3-deoxy-D-manno-octulosonate <=> 3-Deoxy-D-manno-octulosonyl-lipid IV(A) + CMP (R04658, EC 2.4.99.12). Catalysed by 3-deoxy-D-manno-octulosonic-acid transferase: F7R28_08710.
(8) 3-Deoxy-D-manno-octulosonyl-lipid IV(A) <=> KDO2-lipid IVA. 3-Deoxy-D-manno-octulosonyl-lipid IV(A) + CMP-3-deoxy-D-manno-octulosonate <=> KDO2-lipid IVA + CMP (R05074, EC 2.4.99.13). Catalysed by 3-deoxy-D-manno-octulosonic-acid transferase: F7R28_08710.
(9) KDO2-lipid IVA <=> Lauroyl-KDO2-lipid IV(A). Dodecanoyl-[acyl-carrier protein] + KDO2-lipid IVA <=> Lauroyl-KDO2-lipid IV(A) + Acyl-carrier protein (R05146, EC 2.3.1.241). Catalysed by Kdo2-lipid IVA lauroyltransferase/acyltransferase: F7R28_20460, F7R28_20465.
(10) Lauroyl-KDO2-lipid IV(A) <=> KDO2-lipid A. Reaction R05075. No gene is listed for this step.

[Pentose phosphate pathway (Pentose phosphate cycle) (module M00004, partly present)]
(1) beta-D-Glucose 6-phosphate <=> D-Glucono-1,5-lactone 6-phosphate. beta-D-Glucose 6-phosphate + NADP+ <=> D-Glucono-1,5-lactone 6-phosphate + NADPH + H+ (R02736, EC 1.1.1.363, 1.1.1.49). Catalysed by glucose-6-phosphate 1-dehydrogenase: zwf (F7R28_20535). Alternatively: beta-D-Glucose 6-phosphate + NAD+ <=> D-Glucono-1,5-lactone 6-phosphate + NADH + H+ (R10907, EC 1.1.1.363). Catalysed by glucose-6-phosphate 1-dehydrogenase: zwf.
(2) D-Glucono-1,5-lactone 6-phosphate <=> 6-Phospho-D-gluconate. Reaction R02035. No gene is listed for this step.
(3) 6-Phospho-D-gluconate <=> D-Ribulose 5-phosphate. Reaction R01528 or R10221. No gene is listed for this step.
(4) D-Ribulose 5-phosphate <=> D-Xylulose 5-phosphate. Reaction R01529 (F7R28_00945), as in step 4 of module M00007.
(5) From the product of step 3: D-Ribulose 5-phosphate <=> D-Ribose 5-phosphate. Reaction R01056 (rpiA), as in step 5 of module M00007.
(6) D-Ribose 5-phosphate + D-Xylulose 5-phosphate <=> Sedoheptulose 7-phosphate + D-Glyceraldehyde 3-phosphate. Reaction R01641 (tkt), as in step 3 of module M00007.
(7) Sedoheptulose 7-phosphate + D-Glyceraldehyde 3-phosphate <=> D-Erythrose 4-phosphate + D-Fructose 6-phosphate. Reaction R08575 (tal), as in step 2 of module M00007.
(8) D-Erythrose 4-phosphate + D-Xylulose 5-phosphate <=> D-Fructose 6-phosphate + D-Glyceraldehyde 3-phosphate. Reaction R01067 (tkt), as in step 1 of module M00007.
(9) D-Fructose 6-phosphate <=> alpha-D-Glucose 6-phosphate. alpha-D-Glucose 6-phosphate <=> D-Fructose 6-phosphate (R13199, EC 5.3.1.9). Catalysed by glucose-6-phosphate isomerase: F7R28_20525.
(10) alpha-D-Glucose 6-phosphate <=> beta-D-Glucose 6-phosphate (R02739, EC 5.3.1.9). Catalysed by glucose-6-phosphate isomerase: F7R28_20525.

[Glycolysis (Embden-Meyerhof pathway), glucose => pyruvate (module M00001, partly present)]
(1) alpha-D-Glucose <=> alpha-D-Glucose 6-phosphate. ATP + alpha-D-Glucose <=> ADP + alpha-D-Glucose 6-phosphate (R01786, EC 2.7.1.2). Catalysed by glucokinase: F7R28_21015.
(2) alpha-D-Glucose 6-phosphate <=> D-Fructose 6-phosphate. Reaction R13199 (F7R28_20525), as in step 9 of module M00004.
(3) D-Fructose 6-phosphate <=> D-Fructose 1,6-bisphosphate. Reaction R00756 or R05805. No gene is listed for this step.
(4) D-Fructose 1,6-bisphosphate <=> Glycerone phosphate + D-Glyceraldehyde 3-phosphate. Reaction R01068 (F7R28_01385), as in step 7 of module M00003.
(5) Glycerone phosphate <=> D-Glyceraldehyde 3-phosphate. Reaction R01015 (F7R28_16865), as in step 6 of module M00003.
(6) D-Glyceraldehyde 3-phosphate <=> 3-Phospho-D-glyceroyl phosphate. Reaction R01061 (gap), as in step 5 of module M00003.
(7) 3-Phospho-D-glyceroyl phosphate <=> 3-Phospho-D-glycerate. Reaction R01512 (pgk), as in step 4 of module M00003.
(8) 3-Phospho-D-glycerate <=> 2-Phospho-D-glycerate. Reaction R01518 (gpmA, F7R28_21055), as in step 3 of module M00003.
(9) 2-Phospho-D-glycerate <=> Phosphoenolpyruvate. Reaction R00658 (F7R28_16460), as in step 2 of module M00003.
(10) Phosphoenolpyruvate <=> Pyruvate. ATP + Pyruvate <=> ADP + Phosphoenolpyruvate (R00200, EC 2.7.1.40). Catalysed by pyruvate kinase: pyk (F7R28_01410).

[Methionine biosynthesis, aspartate => homoserine => methionine (module M00017, partly present)]
(1) L-Aspartate <=> 4-Phospho-L-aspartate. Reaction R00480 (F7R28_10540), as in step 1 of module M00016.
(2) 4-Phospho-L-aspartate <=> L-Aspartate 4-semialdehyde. Reaction R02291 (asd), as in step 2 of module M00016.
(3) L-Aspartate 4-semialdehyde <=> L-Homoserine. Reaction R01773 (F7R28_11270), as in step 3 of module M00018. Alternatively: Reaction R01775 (F7R28_11270), as in step 3 of module M00018.
(4) L-Homoserine <=> O-Succinyl-L-homoserine. Succinyl-CoA + L-Homoserine <=> CoA + O-Succinyl-L-homoserine (R01777, EC 2.3.1.46). Catalysed by homoserine O-acetyltransferase/O-succinyltransferase: F7R28_02500.
(5) O-Succinyl-L-homoserine <=> L-Cystathionine. Reaction R03260. No gene is listed for this step.
(6) From the product of step 3: L-Homoserine <=> O-Phospho-L-homoserine. Reaction R01771 (F7R28_08985), as in step 4 of module M00018.
(7) O-Phospho-L-homoserine <=> L-Cystathionine. Reaction R13363. No gene is listed for this step.
(8) L-Cystathionine <=> L-Homocysteine. L-Cystathionine + H2O <=> L-Homocysteine + Ammonia + Pyruvate (R01286, EC 4.4.1.13). Catalysed by cysteine-S-conjugate beta-lyase: metC (F7R28_02910), F7R28_12600.
(9) L-Homocysteine <=> L-Methionine. 5-Methyltetrahydrofolate + L-Homocysteine <=> Tetrahydrofolate + L-Methionine (R00946, EC 2.1.1.13). Catalysed by 5-methyltetrahydrofolate--homocysteine methyltransferase: F7R28_03300, metH (F7R28_03310). Alternatively: 5-Methyltetrahydropteroyltri-L-glutamate + L-Homocysteine <=> Tetrahydropteroyltri-L-glutamate + L-Methionine (R04405, EC 2.1.1.14). Catalysed by 5-methyltetrahydropteroyltriglutamate--homocysteine methyltransferase: F7R28_17630.

[Photorespiration (module M00532, partly present)]
(1) D-Ribulose 1,5-bisphosphate <=> 2-Phosphoglycolate + 3-Phospho-D-glycerate. Reaction R03140. No gene is listed for this step.
(2) 2-Phosphoglycolate <=> Glycolate. 2-Phosphoglycolate + H2O <=> Glycolate + Orthophosphate (R01334, EC 3.1.3.18). Catalysed by phosphoglycolate phosphatase: gph (F7R28_00870), F7R28_18500.
(3) Glycolate + Oxygen <=> Glyoxylate + Hydrogen peroxide (R00475, EC 1.1.3.15). Catalysed by glycolate dehydrogenase FAD-linked subunit: F7R28_04635; glycolate dehydrogenase FAD-binding subunit: glcE (F7R28_03545); glycolate dehydrogenase iron-sulfur subunit: glcF (F7R28_03555).
(4) Hydrogen peroxide => Oxygen. 2 Hydrogen peroxide <=> Oxygen + 2 H2O (R00009, EC 1.11.1.6). Catalysed by catalase: F7R28_07815, F7R28_10090, F7R28_14080.
(5) From the product of step 3: Glyoxylate + L-Glutamate <=> 2-Oxoglutarate + Glycine. Glycine + 2-Oxoglutarate <=> Glyoxylate + L-Glutamate (R00372, EC 2.6.1.44, 2.6.1.-). Catalysed by alanine-glyoxylate transaminase / serine-glyoxylate transaminase / serine-pyruvate transaminase: F7R28_03120, F7R28_15565; 2-aminoadipate transaminase: F7R28_00515, F7R28_06145, F7R28_15500.
Alternative to step 5: Glyoxylate <=> Glycine. L-Alanine + Glyoxylate <=> Pyruvate + Glycine (R00369, EC 2.6.1.44, 2.6.1.-). Catalysed by alanine-glyoxylate transaminase / serine-glyoxylate transaminase / serine-pyruvate transaminase: F7R28_03120, F7R28_15565; 2-aminoadipate transaminase: F7R28_00515, F7R28_06145, F7R28_15500.
(6) Glycine <=> L-Serine. 5,10-Methylenetetrahydrofolate + Glycine + H2O <=> Tetrahydrofolate + L-Serine (R00945, EC 2.1.2.1). Catalysed by glycine hydroxymethyltransferase: F7R28_10445.
(7) L-Serine + Glyoxylate <=> Hydroxypyruvate + Glycine (R00588, EC 2.6.1.45). Catalysed by alanine-glyoxylate transaminase / serine-glyoxylate transaminase / serine-pyruvate transaminase: F7R28_03120, F7R28_15565.
(8) Hydroxypyruvate <=> D-Glycerate. D-Glycerate + NAD+ <=> Hydroxypyruvate + NADH + H+ (R01388, EC 1.1.1.81). Catalysed by glyoxylate/hydroxypyruvate/2-ketogluconate reductase: F7R28_15905; glyoxylate/hydroxypyruvate reductase: F7R28_00085. Alternatively: D-Glycerate + NADP+ <=> Hydroxypyruvate + NADPH + H+ (R01392, EC 1.1.1.79, 1.1.1.81). Catalysed by glyoxylate/hydroxypyruvate/2-ketogluconate reductase: F7R28_15905; glyoxylate/hydroxypyruvate reductase: F7R28_00085.
(9) D-Glycerate <=> 3-Phospho-D-glycerate. Reaction R01514. No gene is listed for this step.
(10) From the product of step 7: Glycine <=> Ammonia. Reaction R01221 (gcvP, lpdA, gcvT, gcvH), as in step 4 of module M00621.

[Pimeloyl-ACP biosynthesis, BioC-BioH pathway, malonyl-ACP => pimeloyl-ACP (module M00572, partly present)]
(1) Malonyl-[acyl-carrier protein] <=> Malonyl-[acp] methyl ester. S-Adenosyl-L-methionine + Malonyl-[acyl-carrier protein] <=> S-Adenosyl-L-homocysteine + Malonyl-[acp] methyl ester (R09543, EC 2.1.1.197). Catalysed by malonyl-CoA O-methyltransferase: F7R28_07165.
(2) Malonyl-[acp] methyl ester <=> 3-Ketoglutaryl-[acp] methyl ester. Malonyl-[acp] methyl ester + Malonyl-[acyl-carrier protein] <=> 3-Ketoglutaryl-[acp] methyl ester + CO2 + Acyl-carrier protein (R10115, EC 2.3.1.179). Catalysed by 3-oxoacyl-[acyl-carrier-protein] synthase II: fabF.
(3) 3-Ketoglutaryl-[acp] methyl ester <=> 3-Hydroxyglutaryl-[acp] methyl ester. 3-Ketoglutaryl-[acp] methyl ester + NADPH + H+ <=> 3-Hydroxyglutaryl-[acp] methyl ester + NADP+ (R10116, EC 1.1.1.100). Catalysed by 3-oxoacyl-[acyl-carrier protein] reductase: F7R28_03110, fabG, F7R28_14910, F7R28_17475, F7R28_19210.
(4) 3-Hydroxyglutaryl-[acp] methyl ester <=> Enoylglutaryl-[acp] methyl ester. 3-Hydroxyglutaryl-[acp] methyl ester <=> Enoylglutaryl-[acp] methyl ester + H2O (R10117, EC 4.2.1.59). Catalysed by 3-hydroxyacyl-[acyl-carrier-protein] dehydratase: fabZ.
(5) Enoylglutaryl-[acp] methyl ester <=> Glutaryl-[acp] methyl ester. Enoylglutaryl-[acp] methyl ester + NADPH + H+ <=> Glutaryl-[acp] methyl ester + NADP+ (R10118, EC 1.3.1.10). Catalysed by enoyl-[acyl-carrier protein] reductase I: fabI.
(6) Glutaryl-[acp] methyl ester <=> 3-Ketopimeloyl-[acp] methyl ester. Glutaryl-[acp] methyl ester + Malonyl-[acyl-carrier protein] <=> 3-Ketopimeloyl-[acp] methyl ester + CO2 + Acyl-carrier protein (R10119, EC 2.3.1.179). Catalysed by 3-oxoacyl-[acyl-carrier-protein] synthase II: fabF.
(7) 3-Ketopimeloyl-[acp] methyl ester <=> 3-Hydroxypimeloyl-[acp] methyl ester. 3-Ketopimeloyl-[acp] methyl ester + NADPH + H+ <=> 3-Hydroxypimeloyl-[acp] methyl ester + NADP+ (R10120, EC 1.1.1.100). Catalysed by 3-oxoacyl-[acyl-carrier protein] reductase: F7R28_03110, fabG, F7R28_14910, F7R28_17475, F7R28_19210.
(8) 3-Hydroxypimeloyl-[acp] methyl ester <=> Enoylpimeloyl-[acp] methyl ester. 3-Hydroxypimeloyl-[acp] methyl ester <=> Enoylpimeloyl-[acp] methyl ester + H2O (R10121, EC 4.2.1.59). Catalysed by 3-hydroxyacyl-[acyl-carrier-protein] dehydratase: fabZ.
(9) Enoylpimeloyl-[acp] methyl ester <=> Pimeloyl-[acyl-carrier protein] methyl ester. Enoylpimeloyl-[acp] methyl ester + NADPH + H+ <=> Pimeloyl-[acyl-carrier protein] methyl ester + NADP+ (R10122, EC 1.3.1.10). Catalysed by enoyl-[acyl-carrier protein] reductase I: fabI.
(10) Pimeloyl-[acyl-carrier protein] methyl ester <=> Pimeloyl-[acyl-carrier protein]. Reaction R09725. No gene is listed for this step.

[C5 isoprenoid biosynthesis, non-mevalonate pathway (module M00096, partly present)]
(1) D-Glyceraldehyde 3-phosphate + Pyruvate <=> 1-Deoxy-D-xylulose 5-phosphate. Pyruvate + D-Glyceraldehyde 3-phosphate <=> 1-Deoxy-D-xylulose 5-phosphate + CO2 (R05636, EC 2.2.1.7). Catalysed by 1-deoxy-D-xylulose-5-phosphate synthase: F7R28_09080.
(2) 1-Deoxy-D-xylulose 5-phosphate <=> 2-C-Methyl-D-erythritol 4-phosphate. 2-C-Methyl-D-erythritol 4-phosphate + NADP+ <=> 1-Deoxy-D-xylulose 5-phosphate + NADPH + H+ (R05688, EC 1.1.1.267). Catalysed by 1-deoxy-D-xylulose-5-phosphate reductoisomerase: F7R28_12030.
(3) 2-C-Methyl-D-erythritol 4-phosphate <=> 4-(Cytidine 5'-diphospho)-2-C-methyl-D-erythritol. Reaction R05633. No gene is listed for this step.
(4) 4-(Cytidine 5'-diphospho)-2-C-methyl-D-erythritol <=> 2-Phospho-4-(cytidine 5'-diphospho)-2-C-methyl-D-erythritol. 4-(Cytidine 5'-diphospho)-2-C-methyl-D-erythritol + ATP <=> 2-Phospho-4-(cytidine 5'-diphospho)-2-C-methyl-D-erythritol + ADP (R05634, EC 2.7.1.148). Catalysed by 4-diphosphocytidyl-2-C-methyl-D-erythritol kinase: ispE (F7R28_07310).
(5) 2-Phospho-4-(cytidine 5'-diphospho)-2-C-methyl-D-erythritol <=> 2-C-Methyl-D-erythritol 2,4-cyclodiphosphate. 2-Phospho-4-(cytidine 5'-diphospho)-2-C-methyl-D-erythritol <=> 2-C-Methyl-D-erythritol 2,4-cyclodiphosphate + CMP (R05637, EC 4.6.1.12). Catalysed by 2-C-methyl-D-erythritol 2,4-cyclodiphosphate synthase: F7R28_11885.
(6) 2-C-Methyl-D-erythritol 2,4-cyclodiphosphate <=> 1-Hydroxy-2-methyl-2-butenyl 4-diphosphate. 2-C-Methyl-D-erythritol 2,4-cyclodiphosphate + 2 Reduced ferredoxin <=> 1-Hydroxy-2-methyl-2-butenyl 4-diphosphate + H2O + 2 Oxidized ferredoxin (R08689, EC 1.17.7.1). Catalysed by (E)-4-hydroxy-3-methylbut-2-enyl-diphosphate synthase: ispG (F7R28_12530). Alternatively: 1-Hydroxy-2-methyl-2-butenyl 4-diphosphate + H2O + Oxidized flavodoxin <=> 2-C-Methyl-D-erythritol 2,4-cyclodiphosphate + Reduced flavodoxin (R10859, EC 1.17.7.3). Catalysed by (E)-4-hydroxy-3-methylbut-2-enyl-diphosphate synthase: ispG.
(7) 1-Hydroxy-2-methyl-2-butenyl 4-diphosphate <=> Isopentenyl diphosphate. 1-Hydroxy-2-methyl-2-butenyl 4-diphosphate + 2 Reduced ferredoxin + 2 H+ <=> Isopentenyl diphosphate + 2 Oxidized ferredoxin + H2O (R05884, EC 1.17.7.4). Catalysed by 4-hydroxy-3-methylbut-2-en-1-yl diphosphate reductase: ispH (F7R28_19490).
(8) Isopentenyl diphosphate <=> Dimethylallyl diphosphate. Reaction R01123. No gene is listed for this step.

[NAD biosynthesis, tryptophan => quinolinate => NAD (module M00912, partly present)]
(1) L-Tryptophan <=> L-Formylkynurenine. L-Tryptophan + Oxygen <=> L-Formylkynurenine (R00678, EC 1.13.11.11). Catalysed by tryptophan 2,3-dioxygenase: kynA (F7R28_18080).
(2) L-Formylkynurenine <=> L-Kynurenine. L-Formylkynurenine + H2O <=> Formate + L-Kynurenine (R01959, EC 3.5.1.9). Catalysed by arylformamidase: F7R28_01985, F7R28_01990, F7R28_08110, F7R28_08945; arylformamidase: kynB (F7R28_18070).
(3) L-Kynurenine <=> 3-Hydroxy-L-kynurenine. Reaction R01960. No gene is listed for this step.
(4) 3-Hydroxy-L-kynurenine <=> 3-Hydroxyanthranilate. 3-Hydroxy-L-kynurenine + H2O <=> 3-Hydroxyanthranilate + L-Alanine (R02668, EC 3.7.1.3). Catalysed by kynureninase: kynU (F7R28_18075).
(5) 3-Hydroxyanthranilate <=> 2-Amino-3-carboxymuconate semialdehyde. 3-Hydroxyanthranilate + Oxygen <=> 2-Amino-3-carboxymuconate semialdehyde (R02665, EC 1.13.11.6). Catalysed by 3-hydroxyanthranilate 3,4-dioxygenase: F7R28_08080.
(6) 2-Amino-3-carboxymuconate semialdehyde <=> Quinolinate. Quinolinate + H2O <=> 2-Amino-3-carboxymuconate semialdehyde (R04293). Non-enzymatic.
(7) Quinolinate <=> Nicotinate D-ribonucleotide. Reaction R03348 (nadC), as in step 3 of module M00115.
(8) Nicotinate D-ribonucleotide <=> Deamino-NAD+. Reaction R03005 (nadD, F7R28_16050), as in step 4 of module M00115.
(9) Deamino-NAD+ <=> NAD+. Reaction R00257 (F7R28_14860, F7R28_16045), as in step 5 of module M00115.

[De novo pyrimidine biosynthesis, glutamine (+ PRPP) => UMP (module M00051, partly present)]
(1) L-Glutamine <=> Carbamoyl phosphate. 2 ATP + L-Glutamine + HCO3- + H2O <=> 2 ADP + Orthophosphate + L-Glutamate + Carbamoyl phosphate (R00575, EC 6.3.5.5). Catalysed by carbamoyl-phosphate synthase large subunit: carB (F7R28_12085); carbamoyl-phosphate synthase small subunit: carA (F7R28_12080).
(2) Carbamoyl phosphate <=> N-Carbamoyl-L-aspartate. Carbamoyl phosphate + L-Aspartate <=> Orthophosphate + N-Carbamoyl-L-aspartate (R01397, EC 2.1.3.2). Catalysed by aspartate carbamoyltransferase catalytic subunit: F7R28_06895.
(3) N-Carbamoyl-L-aspartate <=> (S)-Dihydroorotate. (S)-Dihydroorotate + H2O <=> N-Carbamoyl-L-aspartate (R01993, EC 3.5.2.3). Catalysed by dihydroorotase: pyrC (F7R28_06385), F7R28_06900.
(4) (S)-Dihydroorotate <=> Orotate. (S)-Dihydroorotate + Quinone <=> Orotate + Hydroquinone (R01868, EC 1.3.5.2). Catalysed by dihydroorotate dehydrogenase: F7R28_15380.
(5) Orotate + 5-Phospho-alpha-D-ribose 1-diphosphate <=> Orotidine 5'-phosphate. Orotidine 5'-phosphate + Diphosphate <=> Orotate + 5-Phospho-alpha-D-ribose 1-diphosphate (R01870, EC 2.4.2.10). Catalysed by orotate phosphoribosyltransferase: pyrE (F7R28_03730).
(6) Orotidine 5'-phosphate <=> UMP. Orotidine 5'-phosphate <=> UMP + CO2 (R00965, EC 4.1.1.23). Catalysed by orotidine-5'-phosphate decarboxylase: pyrF (F7R28_01315).

[Leucine degradation, leucine => acetoacetate + acetyl-CoA (module M00036, partly present)]
(1) L-Leucine <=> 4-Methyl-2-oxopentanoate. L-Leucine + 2-Oxoglutarate <=> 4-Methyl-2-oxopentanoate + L-Glutamate (R01090, EC 2.6.1.42). Catalysed by branched-chain amino acid aminotransferase: F7R28_03660.
(2) 4-Methyl-2-oxopentanoate + Enzyme N6-(lipoyl)lysine => [Dihydrolipoyllysine-residue (2-methylpropanoyl)transferase] S-(3-methylbutanoyl)dihydrolipoyllysine. Reaction R07601 then R07602. No gene is listed for this step.
(3) [Dihydrolipoyllysine-residue (2-methylpropanoyl)transferase] S-(3-methylbutanoyl)dihydrolipoyllysine <=> 3-Methylbutanoyl-CoA + Enzyme N6-(dihydrolipoyl)lysine. Reaction R04097. No gene is listed for this step.
(4) Enzyme N6-(dihydrolipoyl)lysine <=> Enzyme N6-(lipoyl)lysine. Reaction R07618 (lpdA), as in step 6 of module M00009.
(5) From the product of step 3: 3-Methylbutanoyl-CoA <=> 3-Methylcrotonyl-CoA. 3-Methylbutanoyl-CoA + FAD <=> 3-Methylcrotonyl-CoA + FADH2 (R04095, EC 1.3.8.4, 1.3.8.7). Catalysed by acyl-CoA dehydrogenase: F7R28_00105, F7R28_06240, F7R28_12945; isovaleryl-CoA dehydrogenase: F7R28_00205.
(6) 3-Methylcrotonyl-CoA <=> 3-Methylglutaconyl-CoA. ATP + 3-Methylcrotonyl-CoA + HCO3- <=> ADP + Orthophosphate + 3-Methylglutaconyl-CoA (R04138, EC 6.4.1.4). Catalysed by 3-methylcrotonyl-CoA carboxylase alpha subunit: F7R28_00090; 3-methylcrotonyl-CoA carboxylase beta subunit: F7R28_00110.
(7) 3-Methylglutaconyl-CoA <=> (S)-3-Hydroxy-3-methylglutaryl-CoA. (S)-3-Hydroxy-3-methylglutaryl-CoA <=> 3-Methylglutaconyl-CoA + H2O (R02085, EC 4.2.1.18). Catalysed by methylglutaconyl-CoA hydratase: F7R28_00100.
(8) (S)-3-Hydroxy-3-methylglutaryl-CoA <=> Acetoacetate. (S)-3-Hydroxy-3-methylglutaryl-CoA <=> Acetyl-CoA + Acetoacetate (R01360, EC 4.1.3.4). Catalysed by hydroxymethylglutaryl-CoA lyase: F7R28_00080, F7R28_05510, F7R28_14635, F7R28_20830.

[Thiamine biosynthesis, prokaryotes, AIR (+ DXP/glycine) => TMP/TPP (module M00895, partly present)]
(1) Sulfur-carrier protein <=> Adenylyl-[sulfur-carrier protein]. Reaction R07459. No gene is listed for this step.
(2) Adenylyl-[sulfur-carrier protein] <=> Thiocarboxy-[sulfur-carrier protein]. Reaction R07461. No gene is listed for this step.
(3) New starting compound: Glycine <=> Iminoglycine. Glycine + Oxygen <=> Iminoglycine + Hydrogen peroxide (R07463, EC 1.4.3.19). Catalysed by glycine oxidase: thiO (F7R28_02800).
(4) 1-Deoxy-D-xylulose 5-phosphate + Iminoglycine + Thiocarboxy-[sulfur-carrier protein] <=> 2-[(2R,5Z)-2-Carboxy-4-methylthiazol-5(2H)-ylidene]ethyl phosphate. 1-Deoxy-D-xylulose 5-phosphate + Iminoglycine + Thiocarboxy-[sulfur-carrier protein] <=> 2-[(2R,5Z)-2-Carboxy-4-methylthiazol-5(2H)-ylidene]ethyl phosphate + Sulfur-carrier protein + 2 H2O (R10247, EC 2.8.1.10). Catalysed by thiazole synthase: F7R28_02810.
(5) 2-[(2R,5Z)-2-Carboxy-4-methylthiazol-5(2H)-ylidene]ethyl phosphate <=> 2-(2-Carboxy-4-methylthiazol-5-yl)ethyl phosphate. Reaction R09977. No gene is listed for this step.
(6) New starting compound: Aminoimidazole ribotide <=> 4-Amino-2-methyl-5-(phosphooxymethyl)pyrimidine. Aminoimidazole ribotide + S-Adenosyl-L-methionine <=> 4-Amino-2-methyl-5-(phosphooxymethyl)pyrimidine + 5'-Deoxyadenosine + L-Methionine + Formate + CO (R03472, EC 4.1.99.17). Catalysed by phosphomethylpyrimidine synthase: thiC (F7R28_02795).
(7) 4-Amino-2-methyl-5-(phosphooxymethyl)pyrimidine <=> 4-Amino-5-hydroxymethyl-2-methylpyrimidine diphosphate. Reaction R04509 (F7R28_06840, thiD), as in step 3 of module M00899.
(8) 4-Amino-5-hydroxymethyl-2-methylpyrimidine diphosphate + 2-(2-Carboxy-4-methylthiazol-5-yl)ethyl phosphate <=> Thiamin monophosphate. 4-Amino-5-hydroxymethyl-2-methylpyrimidine diphosphate + 2-(2-Carboxy-4-methylthiazol-5-yl)ethyl phosphate <=> Thiamin monophosphate + Diphosphate + CO2 (R10712, EC 2.5.1.3). Catalysed by thiamine-phosphate pyrophosphorylase: thiE.
(9) Thiamin monophosphate <=> Thiamin diphosphate. ATP + Thiamin monophosphate <=> ADP + Thiamin diphosphate (R00617, EC 2.7.4.16). Catalysed by thiamine-monophosphate kinase: thiL (F7R28_00970).

[Ubiquinone biosynthesis, prokaryotes, chorismate (+ polyprenyl-PP) => ubiquinol (module M00117, partly present)]
(1) Chorismate <=> 4-Hydroxybenzoate. Reaction R01302. No gene is listed for this step.
(2) 4-Hydroxybenzoate + all-trans-Polyprenyl diphosphate <=> 4-Hydroxy-3-polyprenylbenzoate. all-trans-Polyprenyl diphosphate + 4-Hydroxybenzoate <=> 4-Hydroxy-3-polyprenylbenzoate + Diphosphate (R05000, EC 2.5.1.39). Catalysed by 4-hydroxybenzoate polyprenyltransferase: F7R28_04810.
(3) 4-Hydroxy-3-polyprenylbenzoate <=> 2-Polyprenylphenol. Reaction R04985. No gene is listed for this step.
(4) 2-Polyprenylphenol <=> 2-Polyprenyl-6-hydroxyphenol. Reaction R08768. No gene is listed for this step.
(5) 2-Polyprenyl-6-hydroxyphenol <=> 2-Polyprenyl-6-methoxyphenol. 2-Polyprenyl-6-hydroxyphenol + S-Adenosyl-L-methionine <=> 2-Polyprenyl-6-methoxyphenol + S-Adenosyl-L-homocysteine (R08769, EC 2.1.1.222). Catalysed by 2-polyprenyl-6-hydroxyphenyl methylase / 3-demethylubiquinone-9 3-methyltransferase: ubiG (F7R28_09295).
(6) 2-Polyprenyl-6-methoxyphenol <=> 2-Methoxy-6-all-trans-polyprenyl-1,4-benzoquinol. Reaction R12658. No gene is listed for this step.
(7) 2-Methoxy-6-all-trans-polyprenyl-1,4-benzoquinol <=> 5-Methoxy-2-methyl-3-(all-trans-polyprenyl)benzene-1,4-diol. S-Adenosyl-L-methionine + 2-Methoxy-6-all-trans-polyprenyl-1,4-benzoquinol <=> S-Adenosyl-L-homocysteine + 5-Methoxy-2-methyl-3-(all-trans-polyprenyl)benzene-1,4-diol (R09737, EC 2.1.1.201). Catalysed by demethylmenaquinone methyltransferase / 2-methoxy-6-polyprenyl-1,4-benzoquinol methylase: ubiE (F7R28_19965).
(8) 5-Methoxy-2-methyl-3-(all-trans-polyprenyl)benzene-1,4-diol <=> 3-Demethylubiquinol. 5-Methoxy-2-methyl-3-(all-trans-polyprenyl)benzene-1,4-diol + Reduced acceptor + Oxygen <=> 3-Demethylubiquinol + Acceptor + H2O (R12067, EC 1.14.99.60). Catalysed by 3-demethoxyubiquinol 3-hydroxylase: coq7 (F7R28_20575).
(9) 3-Demethylubiquinol <=> Ubiquinol. S-Adenosyl-L-methionine + 3-Demethylubiquinol <=> S-Adenosyl-L-homocysteine + Ubiquinol (R12657, EC 2.1.1.64). Catalysed by 2-polyprenyl-6-hydroxyphenyl methylase / 3-demethylubiquinone-9 3-methyltransferase: ubiG.

[Pyridoxal phosphate biosynthesis, erythrose-4P => pyridoxal-P (module M00124, partly present)]
(1) D-Erythrose 4-phosphate <=> 4-Phospho-D-erythronate. Reaction R01825. No gene is listed for this step.
(2) 4-Phospho-D-erythronate <=> 2-Oxo-3-hydroxy-4-phosphobutanoate. Reaction R04210. No gene is listed for this step.
